Cardiolipin Biosynthesis CL(a-13:0/i-19:0/a-21:0/i-21:0)[rac] (SMP0467555)

Organism: Homo sapiens
Category: Metabolite Pathway / Metabolic

Summary:
Cardiolipin (CL) is an important component of the inner mitochondrial membrane where it constitutes about 20% of the total lipid composition. It is essential for the optimal function of numerous enzymes that are involved in mitochondrial energy metabolism (Wikipedia). Cardiolipin biosynthesis occurs mainly in the mitochondria, but there also exists an alternative synthesis route for CDP-diacylglycerol that takes place in the endoplasmic reticulum. This second route may supplement this pathway. All membrane-localized enzymes are coloured dark green in the image. First, dihydroxyacetone phosphate (or glycerone phosphate) from glycolysis is used by the cytosolic enzyme glycerol-3-phosphate dehydrogenase [NAD(+)] to synthesize sn-glycerol 3-phosphate. Second, the mitochondrial outer membrane enzyme glycerol-3-phosphate acyltransferase esterifies an acyl-group to the sn-1 position of sn-glycerol 3-phosphate to form 1-acyl-sn-glycerol 3-phosphate (lysophosphatidic acid or LPA). Third, the enzyme 1-acyl-sn-glycerol-3-phosphate acyltransferase converts LPA into phosphatidic acid (PA or 1,2-diacyl-sn-glycerol 3-phosphate) by esterifying an acyl-group to the sn-2 position of the glycerol backbone. PA is then transferred to the inner mitochondrial membrane to continue cardiolipin synthesis. Fourth, magnesium-dependent phosphatidate cytidylyltransferase catalyzes the conversion of PA into CDP-diacylglycerol. Fifth, CDP-diacylglycerol--glycerol-3-phosphate 3-phosphatidyltransferase synthesizes phosphatidylglycerophosphate (PGP). Sixth, phosphatidylglycerophosphatase and protein-tyrosine phosphatase dephosphorylates PGP to form phosphatidylglycerol (PG). Last, cardiolipin synthase catalyzes the synthesis of cardiolipin by transferring a phosphatidyl group from a second CDP-diacylglycerol to PG. It requires a divalent metal cation cofactor.

References:
PMID 16678169, PMID 21173190, PMID 22409430, PMID 16460752, PMID 24549054, PMID 7772607, PMID 14702039, PMID 17974005